Fatty acid synthesis in Comamonas terrigena NBRC 13299 (part 1 of 2)
Subsystem of AGORA2 Comamonas terrigena NBRC 13299, a genome-scale metabolic model of Comamonas terrigena NBRC 13299, version 2.01. It holds 124 reactions and 36 genes.

1. 2-methylpropionyl-ACPmalonyl-[acyl-carrier-protein] C-acyltransferase (decarboxylating), EC 2.3.1.41
   2-methylpropionyl-ACP,isobutyryl-ACP + proton + Malonyl-[acyl-carrier protein] -> 4-methyl-3-oxo-pentanoyl-ACP + acyl carrier protein + Carbon dioxide  (cytosol)
   Genes: CT3_RS10250 and (CT3_RS17815 or CT3_RS10230)
   MetaNetX MNXR47568

2. 4-methyl-3-oxo-pentanoyl-ACPNADP+ oxidoreductase, EC 1.1.1.100
   4-methyl-3-oxo-pentanoyl-ACP + proton + Nicotinamide adenine dinucleotide phosphate - reduced <-> 4-methyl-3-hydroxy-pentanoyl-ACP + Nicotinamide adenine dinucleotide phosphate  (cytosol)
   Genes: CT3_RS12525 or CT3_RS01290 or CT3_RS02485 or CT3_RS02875 or CT3_RS09045 or CT3_RS06450 or hisS [CT3_RS15375] or CT3_RS12465 or CT3_RS10240
   MetaNetX MNXR27684

3. acyl-[acyl-carrier-protein] synthetase  (n-C12:0), EC 6.2.1.20
   acyl carrier protein + ATP + laurate -> AMP + Dodecanoyl-ACP (n-C12:0ACP) + Diphosphate  (cytosol)
   MetaNetX MNXR54932

4. 3-oxoacyl-[acyl-carrier-protein] synthase (n-C14:0), EC 2.3.1.41
   Dodecanoyl-ACP (n-C12:0ACP) + proton + Malonyl-[acyl-carrier protein] -> 3-Oxotetradecanoyl-[acyl-carrier protein] + acyl carrier protein + Carbon dioxide  (cytosol)
   Genes: (CT3_RS10250 and (CT3_RS10230 or CT3_RS17815)) or CT3_RS17635
   MetaNetX MNXR81382

5. 3-oxoacyl-[acyl-carrier-protein] reductase (n-C14:0), EC 1.1.1.100
   3-Oxotetradecanoyl-[acyl-carrier protein] + proton + Nicotinamide adenine dinucleotide phosphate - reduced <-> (R)-3-Hydroxytetradecanoyl-[acyl-carrier protein] + Nicotinamide adenine dinucleotide phosphate  (cytosol)
   Genes: hisS [CT3_RS15375] or CT3_RS06450 or CT3_RS09045 or CT3_RS10240 or CT3_RS12465 or CT3_RS01290 or CT3_RS02485 or CT3_RS12525 or CT3_RS02875
   MetaNetX MNXR68185

6. 3-methylbutanoyl-ACPmalonyl-[acyl-carrier-protein] C-acyltransferase (decarboxylating), EC 2.3.1.41
   3-methylbutanoyl-ACP,isovaleryl-ACP + proton + Malonyl-[acyl-carrier protein] -> 5-methyl-3-oxo-hexanoyl-ACP + acyl carrier protein + Carbon dioxide  (cytosol)
   Genes: (CT3_RS17815 or CT3_RS10230) and CT3_RS10250
   MetaNetX MNXR47561

7. 5-methyl-3-oxo-hexanoyl-ACPNADP+ oxidoreductase, EC 1.1.1.100
   5-methyl-3-oxo-hexanoyl-ACP + proton + Nicotinamide adenine dinucleotide phosphate - reduced <-> 5-methyl-3-hydroxy-hexanoyl-ACP + Nicotinamide adenine dinucleotide phosphate  (cytosol)
   Genes: CT3_RS02875 or CT3_RS12525 or CT3_RS01290 or CT3_RS02485 or CT3_RS10240 or CT3_RS12465 or CT3_RS09045 or hisS [CT3_RS15375] or CT3_RS06450
   MetaNetX MNXR27659

8. 5-methyl-3-hydroxy-hexanoyl-ACP hydro-lyase, EC 4.2.1.59
   5-methyl-3-hydroxy-hexanoyl-ACP -> 5-methyl-trans-hex-2-enoyl-ACP + Water  (cytosol)
   MetaNetX MNXR27660

9. 5-methyl-trans-hex-2-enoyl-ACPNAD+ oxidoreductase (A-specific), EC 1.3.1.9
   5-methyl-trans-hex-2-enoyl-ACP + proton + Nicotinamide adenine dinucleotide - reduced -> 5-methyl-hexanoyl-ACP + Nicotinamide adenine dinucleotide  (cytosol)
   Genes: CT3_RS07025 or hslU [CT3_RS17995]
   MetaNetX MNXR27713

10. 5-methyl-hexanoyl-ACPmalonyl-[acyl-carrier-protein] C-acyltransferase (decarboxylating), EC 2.3.1.41
   5-methyl-hexanoyl-ACP + proton + Malonyl-[acyl-carrier protein] -> 7-methyl-3-oxo-octanoyl-ACP + acyl carrier protein + Carbon dioxide  (cytosol)
   Genes: CT3_RS10250 and (CT3_RS17815 or CT3_RS10230)
   MetaNetX MNXR47562

11. 7-methyl-3-oxo-octanoyl-ACPNADP+ oxidoreductase, EC 1.1.1.100
   7-methyl-3-oxo-octanoyl-ACP + proton + Nicotinamide adenine dinucleotide phosphate - reduced <-> 7-methyl-3-hydroxy-octanoyl-ACP + Nicotinamide adenine dinucleotide phosphate  (cytosol)
   Genes: CT3_RS06450 or hisS [CT3_RS15375] or CT3_RS09045 or CT3_RS12465 or CT3_RS10240 or CT3_RS01290 or CT3_RS02485 or CT3_RS12525 or CT3_RS02875
   MetaNetX MNXR27663

12. 7-methyl-3-hydroxy-octanoyl-ACP hydro-lyase, EC 4.2.1.59
   7-methyl-3-hydroxy-octanoyl-ACP -> 7-methyl-trans-oct-2-enoyl-ACP + Water  (cytosol)
   MetaNetX MNXR27664

13. 7-methyl-trans-oct-2-enoyl-ACPNAD+ oxidoreductase (A-specific), EC 1.3.1.9
   7-methyl-trans-oct-2-enoyl-ACP + proton + Nicotinamide adenine dinucleotide - reduced -> 7-methyl-octanoyl-ACP + Nicotinamide adenine dinucleotide  (cytosol)
   Genes: CT3_RS07025 or hslU [CT3_RS17995]
   MetaNetX MNXR27714

14. 7-methyl-octanoyl-ACPmalonyl-[acyl-carrier-protein] C-acyltransferase (decarboxylating), EC 2.3.1.41
   7-methyl-octanoyl-ACP + proton + Malonyl-[acyl-carrier protein] -> 9-methyl-3-oxo-decanoyl-ACP + acyl carrier protein + Carbon dioxide  (cytosol)
   Genes: CT3_RS10250 and (CT3_RS10230 or CT3_RS17815)
   MetaNetX MNXR47563

15. 9-methyl-3-oxo-decanoyl-ACPNADP+ oxidoreductase, EC 1.1.1.100
   9-methyl-3-oxo-decanoyl-ACP + proton + Nicotinamide adenine dinucleotide phosphate - reduced <-> 9-methyl-3-hydroxy-decanoyl-ACP + Nicotinamide adenine dinucleotide phosphate  (cytosol)
   Genes: CT3_RS02875 or CT3_RS12525 or CT3_RS01290 or CT3_RS02485 or CT3_RS10240 or CT3_RS12465 or CT3_RS09045 or hisS [CT3_RS15375] or CT3_RS06450
   MetaNetX MNXR27667

16. 9-methyl-3-hydroxy-decanoyl-ACP hydro-lyase, EC 4.2.1.59
   9-methyl-3-hydroxy-decanoyl-ACP -> 9-methyl-trans-dec-2-enoyl-ACP + Water  (cytosol)
   MetaNetX MNXR27668

17. 9-methyl-trans-dec-2-enoyl-ACPNAD+ oxidoreductase (A-specific), EC 1.3.1.9
   9-methyl-trans-dec-2-enoyl-ACP + proton + Nicotinamide adenine dinucleotide - reduced -> 9-methyl-decanoyl-ACP + Nicotinamide adenine dinucleotide  (cytosol)
   Genes: CT3_RS07025 or hslU [CT3_RS17995]
   MetaNetX MNXR27715

18. 9-methyl-decanoyl-ACPmalonyl-[acyl-carrier-protein] C-acyltransferase (decarboxylating), EC 2.3.1.41
   9-methyl-decanoyl-ACP + proton + Malonyl-[acyl-carrier protein] -> 11-methyl-3-oxo-dodecanoyl-ACP + acyl carrier protein + Carbon dioxide  (cytosol)
   Genes: (CT3_RS17815 or CT3_RS10230) and CT3_RS10250
   MetaNetX MNXR47564

19. 11-methyl-3-oxo-dodecanoyl-ACPNADP+ oxidoreductase, EC 1.1.1.100
   11-methyl-3-oxo-dodecanoyl-ACP + proton + Nicotinamide adenine dinucleotide phosphate - reduced <-> 11-methyl-3-hydroxy-dodecanoyl-ACP + Nicotinamide adenine dinucleotide phosphate  (cytosol)
   Genes: CT3_RS02485 or CT3_RS01290 or CT3_RS12525 or CT3_RS02875 or hisS [CT3_RS15375] or CT3_RS06450 or CT3_RS09045 or CT3_RS10240 or CT3_RS12465
   MetaNetX MNXR27671

20. 11-methyl-3-hydroxy-dodecanoyl-ACP hydro-lyase, EC 4.2.1.59
   11-methyl-3-hydroxy-dodecanoyl-ACP -> 11-methyl-trans-dodec-2-enoyl-ACP + Water  (cytosol)
   MetaNetX MNXR27672

21. 11-methyl-trans-dodec-2-enoyl-ACPNAD+ oxidoreductase (A-specific), EC 1.3.1.9
   11-methyl-trans-dodec-2-enoyl-ACP + proton + Nicotinamide adenine dinucleotide - reduced -> 11-methyl-dodecanoyl-ACP + Nicotinamide adenine dinucleotide  (cytosol)
   Genes: CT3_RS07025 or hslU [CT3_RS17995]
   MetaNetX MNXR27716

22. 11-methyl-dodecanoyl-ACPmalonyl-[acyl-carrier-protein] C-acyltransferase (decarboxylating), EC 2.3.1.41
   11-methyl-dodecanoyl-ACP + proton + Malonyl-[acyl-carrier protein] -> 13-methyl-3-oxo-tetra-decanoyl-ACP + acyl carrier protein + Carbon dioxide  (cytosol)
   Genes: CT3_RS10250 and (CT3_RS10230 or CT3_RS17815)
   MetaNetX MNXR47565

23. 13-methyl-3-oxo-tetra-decanoyl-ACPNADP+ oxidoreductase, EC 1.1.1.100
   13-methyl-3-oxo-tetra-decanoyl-ACP + proton + Nicotinamide adenine dinucleotide phosphate - reduced <-> 13-methyl-3-hydroxy-tetra-decanoyl-ACP + Nicotinamide adenine dinucleotide phosphate  (cytosol)
   Genes: CT3_RS01290 or CT3_RS02485 or CT3_RS12525 or CT3_RS02875 or hisS [CT3_RS15375] or CT3_RS06450 or CT3_RS09045 or CT3_RS10240 or CT3_RS12465
   MetaNetX MNXR27675

24. 13-methyl-3-hydroxy-tetra-decanoyl-ACP hydro-lyase, EC 4.2.1.59
   13-methyl-3-hydroxy-tetra-decanoyl-ACP -> 13-methyl-trans-tetra-dec-2-enoyl-ACP + Water  (cytosol)
   MetaNetX MNXR27676

25. 13-methyl-trans-tetra-dec-2-enoyl-ACPNAD+ oxidoreductase (A-specific), EC 1.3.1.9
   13-methyl-trans-tetra-dec-2-enoyl-ACP + proton + Nicotinamide adenine dinucleotide - reduced -> 13-methyl-tetra-decanoyl-ACP + Nicotinamide adenine dinucleotide  (cytosol)
   Genes: CT3_RS07025 or hslU [CT3_RS17995]
   MetaNetX MNXR27717

26. 13-methyl-tetra-decanoyl-ACPmalonyl-[acyl-carrier-protein] C-acyltransferase (decarboxylating), EC 2.3.1.41
   13-methyl-tetra-decanoyl-ACP + proton + Malonyl-[acyl-carrier protein] -> 15-methyl-3-oxo-hexa-decanoyl-ACP + acyl carrier protein + Carbon dioxide  (cytosol)
   Genes: (CT3_RS17815 or CT3_RS10230) and CT3_RS10250
   MetaNetX MNXR47566

27. 15-methyl-3-oxo-hexa-decanoyl-ACPNADP+ oxidoreductase, EC 1.1.1.100
   15-methyl-3-oxo-hexa-decanoyl-ACP + proton + Nicotinamide adenine dinucleotide phosphate - reduced <-> 15-methyl-3-hydroxy-hexa-decanoyl-ACP + Nicotinamide adenine dinucleotide phosphate  (cytosol)
   Genes: CT3_RS02875 or CT3_RS01290 or CT3_RS02485 or CT3_RS12525 or CT3_RS12465 or CT3_RS10240 or CT3_RS06450 or hisS [CT3_RS15375] or CT3_RS09045
   MetaNetX MNXR27679

28. 15-methyl-3-hydroxy-hexa-decanoyl-ACP hydro-lyase, EC 4.2.1.59
   15-methyl-3-hydroxy-hexa-decanoyl-ACP -> 15-methyl-trans-hexa-dec-2-enoyl-ACP + Water  (cytosol)
   MetaNetX MNXR27680

29. 15-methyl-trans-hexa-dec-2-enoyl-ACPNAD+ oxidoreductase (A-specific), EC 1.3.1.9
   15-methyl-trans-hexa-dec-2-enoyl-ACP + proton + Nicotinamide adenine dinucleotide - reduced -> 15-methyl-hexa-decanoyl-ACP + Nicotinamide adenine dinucleotide  (cytosol)
   Genes: hslU [CT3_RS17995] or CT3_RS07025
   MetaNetX MNXR27718

30. 4-methyl-3-oxo-hexanoyl-ACPmalonyl-[acyl-carrier-protein] C-acyltransferase (decarboxylating), EC 2.3.1.41
   2-methylbutanoyl-ACP,2-methylbutyryl-ACP + proton + Malonyl-[acyl-carrier protein] -> 4-methyl-3-oxo-hexanoyl-ACP + acyl carrier protein + Carbon dioxide  (cytosol)
   Genes: (CT3_RS10230 or CT3_RS17815) and CT3_RS10250
   MetaNetX MNXR47554

31. 4-methyl-3-oxo-hexanoyl-ACPNADP+ oxidoreductase, EC 1.1.1.100
   4-methyl-3-oxo-hexanoyl-ACP + proton + Nicotinamide adenine dinucleotide phosphate - reduced <-> 4-methyl-3-hydroxy-hexanoyl-ACP + Nicotinamide adenine dinucleotide phosphate  (cytosol)
   Genes: CT3_RS09045 or hisS [CT3_RS15375] or CT3_RS06450 or CT3_RS10240 or CT3_RS12465 or CT3_RS12525 or CT3_RS02485 or CT3_RS01290 or CT3_RS02875
   MetaNetX MNXR27634

32. 4-methyl-3-hydroxy-hexanoyl-ACP hydro-lyase, EC 4.2.1.59
   4-methyl-3-hydroxy-hexanoyl-ACP -> 4-methyl-trans-hex-2-enoyl-ACP + Water  (cytosol)
   MetaNetX MNXR27635

33. 4-methyl-trans-hex-2-enoyl-ACPNAD+ oxidoreductase (A-specific), EC 1.3.1.9
   4-methyl-trans-hex-2-enoyl-ACP + proton + Nicotinamide adenine dinucleotide - reduced -> 4-methyl-hexanoyl-ACP + Nicotinamide adenine dinucleotide  (cytosol)
   Genes: CT3_RS07025 or hslU [CT3_RS17995]
   MetaNetX MNXR27707

34. 4-methyl-hexanoyl-ACPmalonyl-[acyl-carrier-protein] C-acyltransferase (decarboxylating), EC 2.3.1.41
   4-methyl-hexanoyl-ACP + proton + Malonyl-[acyl-carrier protein] -> 6-methyl-3-oxo-octanoyl-ACP + acyl carrier protein + Carbon dioxide  (cytosol)
   Genes: (CT3_RS10230 or CT3_RS17815) and CT3_RS10250
   MetaNetX MNXR47555

35. 6-methyl-3-oxo-octanoyl-ACPNADP+ oxidoreductase, EC 1.1.1.100
   6-methyl-3-oxo-octanoyl-ACP + proton + Nicotinamide adenine dinucleotide phosphate - reduced <-> 6-methyl-3-hydroxy-octanoyl-ACP + Nicotinamide adenine dinucleotide phosphate  (cytosol)
   Genes: CT3_RS06450 or hisS [CT3_RS15375] or CT3_RS09045 or CT3_RS12465 or CT3_RS10240 or CT3_RS01290 or CT3_RS02485 or CT3_RS12525 or CT3_RS02875
   MetaNetX MNXR27638

36. 6-methyl-3-hydroxy-octanoyl-ACP hydro-lyase, EC 4.2.1.59
   6-methyl-3-hydroxy-octanoyl-ACP -> 6-methyl-trans-oct-2-enoyl-ACP + Water  (cytosol)
   MetaNetX MNXR27639

37. 6-methyl-trans-oct-2-enoyl-ACPNAD+ oxidoreductase (A-specific), EC 1.3.1.9
   6-methyl-trans-oct-2-enoyl-ACP + proton + Nicotinamide adenine dinucleotide - reduced -> 6-methyl-octanoyl-ACP + Nicotinamide adenine dinucleotide  (cytosol)
   Genes: CT3_RS07025 or hslU [CT3_RS17995]
   MetaNetX MNXR27708

38. 6-methyl-octanoyl-ACPmalonyl-[acyl-carrier-protein] C-acyltransferase (decarboxylating), EC 2.3.1.41
   6-methyl-octanoyl-ACP + proton + Malonyl-[acyl-carrier protein] -> 8-methyl-3-oxo-decanoyl-ACP + acyl carrier protein + Carbon dioxide  (cytosol)
   Genes: CT3_RS10250 and (CT3_RS17815 or CT3_RS10230)
   MetaNetX MNXR47556

39. 8-methyl-3-oxo-decanoyl-ACPNADP+ oxidoreductase, EC 1.1.1.100
   8-methyl-3-oxo-decanoyl-ACP + proton + Nicotinamide adenine dinucleotide phosphate - reduced <-> 8-methyl-3-hydroxy-decanoyl-ACP + Nicotinamide adenine dinucleotide phosphate  (cytosol)
   Genes: CT3_RS09045 or CT3_RS06450 or hisS [CT3_RS15375] or CT3_RS12465 or CT3_RS10240 or CT3_RS12525 or CT3_RS02485 or CT3_RS01290 or CT3_RS02875
   MetaNetX MNXR27642

40. 8-methyl-3-hydroxy-decanoyl-ACP hydro-lyase, EC 4.2.1.59
   8-methyl-3-hydroxy-decanoyl-ACP -> 8-methyl-trans-dec-2-enoyl-ACP + Water  (cytosol)
   MetaNetX MNXR27643

41. 8-methyl-trans-dec-2-enoyl-ACPNAD+ oxidoreductase (A-specific), EC 1.3.1.9
   8-methyl-trans-dec-2-enoyl-ACP + proton + Nicotinamide adenine dinucleotide - reduced -> 8-methyl-decanoyl-ACP + Nicotinamide adenine dinucleotide  (cytosol)
   Genes: CT3_RS07025 or hslU [CT3_RS17995]
   MetaNetX MNXR27709

42. 8-methyl-decanoyl-ACPmalonyl-[acyl-carrier-protein] C-acyltransferase (decarboxylating), EC 2.3.1.41
   8-methyl-decanoyl-ACP + proton + Malonyl-[acyl-carrier protein] -> 10-methyl-3-oxo-dodecanoyl-ACP + acyl carrier protein + Carbon dioxide  (cytosol)
   Genes: CT3_RS10250 and (CT3_RS17815 or CT3_RS10230)
   MetaNetX MNXR47557

43. 10-methyl-3-oxo-dodecanoyl-ACPNADP+ oxidoreductase, EC 1.1.1.100
   10-methyl-3-oxo-dodecanoyl-ACP + proton + Nicotinamide adenine dinucleotide phosphate - reduced <-> 10-methyl-3-hydroxy-dodecanoyl-ACP + Nicotinamide adenine dinucleotide phosphate  (cytosol)
   Genes: CT3_RS02875 or CT3_RS01290 or CT3_RS02485 or CT3_RS12525 or CT3_RS12465 or CT3_RS10240 or CT3_RS06450 or hisS [CT3_RS15375] or CT3_RS09045
   MetaNetX MNXR27646

44. 10-methyl-3-hydroxy-dodecanoyl-ACP hydro-lyase, EC 4.2.1.59
   10-methyl-3-hydroxy-dodecanoyl-ACP -> 10-methyl-trans-dodec-2-enoyl-ACP + Water  (cytosol)
   MetaNetX MNXR27647

45. 10-methyl-trans-dodec-2-enoyl-ACPNAD+ oxidoreductase (A-specific), EC 1.3.1.9
   10-methyl-trans-dodec-2-enoyl-ACP + proton + Nicotinamide adenine dinucleotide - reduced -> 10-methyl-dodecanoyl-ACP + Nicotinamide adenine dinucleotide  (cytosol)
   Genes: CT3_RS07025 or hslU [CT3_RS17995]
   MetaNetX MNXR27710

46. 10-methyl-dodecanoyl-ACPmalonyl-[acyl-carrier-protein] C-acyltransferase (decarboxylating), EC 2.3.1.41
   10-methyl-dodecanoyl-ACP + proton + Malonyl-[acyl-carrier protein] -> 12-methyl-3-oxo-tetra-decanoyl-ACP + acyl carrier protein + Carbon dioxide  (cytosol)
   Genes: (CT3_RS10230 or CT3_RS17815) and CT3_RS10250
   MetaNetX MNXR47558

47. 12-methyl-3-oxo-tetra-decanoyl-ACPNADP+ oxidoreductase, EC 1.1.1.100
   12-methyl-3-oxo-tetra-decanoyl-ACP + proton + Nicotinamide adenine dinucleotide phosphate - reduced <-> 12-methyl-3-hydroxy-tetra-decanoyl-ACP + Nicotinamide adenine dinucleotide phosphate  (cytosol)
   Genes: CT3_RS02875 or CT3_RS12525 or CT3_RS02485 or CT3_RS01290 or CT3_RS10240 or CT3_RS12465 or CT3_RS09045 or hisS [CT3_RS15375] or CT3_RS06450
   MetaNetX MNXR27650

48. 12-methyl-3-hydroxy-tetra-decanoyl-ACP hydro-lyase, EC 4.2.1.59
   12-methyl-3-hydroxy-tetra-decanoyl-ACP -> 12-methyl-trans-tetra-dec-2-enoyl-ACP + Water  (cytosol)
   MetaNetX MNXR27651

49. 12-methyl-trans-tetra-dec-2-enoyl-ACPNAD+ oxidoreductase (A-specific), EC 1.3.1.9
   12-methyl-trans-tetra-dec-2-enoyl-ACP + proton + Nicotinamide adenine dinucleotide - reduced -> 12-methyl-tetra-decanoyl-ACP + Nicotinamide adenine dinucleotide  (cytosol)
   Genes: CT3_RS07025 or hslU [CT3_RS17995]
   MetaNetX MNXR27711

50. 12-methyl-tetra-decanoyl-ACPmalonyl-[acyl-carrier-protein] C-acyltransferase (decarboxylating), EC 2.3.1.41
   12-methyl-tetra-decanoyl-ACP + proton + Malonyl-[acyl-carrier protein] -> 14-methyl-3-oxo-hexa-decanoyl-ACP + acyl carrier protein + Carbon dioxide  (cytosol)
   Genes: (CT3_RS10230 or CT3_RS17815) and CT3_RS10250
   MetaNetX MNXR47559

51. 14-methyl-3-oxo-hexa-decanoyl-ACPNADP+ oxidoreductase, EC 1.1.1.100
   14-methyl-3-oxo-hexa-decanoyl-ACP + proton + Nicotinamide adenine dinucleotide phosphate - reduced <-> 14-methyl-3-hydroxy-hexa-decanoyl-ACP + Nicotinamide adenine dinucleotide phosphate  (cytosol)
   Genes: CT3_RS06450 or hisS [CT3_RS15375] or CT3_RS09045 or CT3_RS12465 or CT3_RS10240 or CT3_RS01290 or CT3_RS02485 or CT3_RS12525 or CT3_RS02875
   MetaNetX MNXR27654

52. 14-methyl-3-hydroxy-hexa-decanoyl-ACP hydro-lyase, EC 4.2.1.59
   14-methyl-3-hydroxy-hexa-decanoyl-ACP -> 14-methyl-trans-hexa-dec-2-enoyl-ACP + Water  (cytosol)
   MetaNetX MNXR27655

53. 14-methyl-trans-hexa-dec-2-enoyl-ACPNAD+ oxidoreductase (A-specific), EC 1.3.1.9
   14-methyl-trans-hexa-dec-2-enoyl-ACP + proton + Nicotinamide adenine dinucleotide - reduced -> 14-methyl-hexa-decanoyl-ACP + Nicotinamide adenine dinucleotide  (cytosol)
   Genes: hslU [CT3_RS17995] or CT3_RS07025
   MetaNetX MNXR27712

54. enoyl-[acyl-carrier-protein] reductase (NADH) (n-C10:0), EC 1.3.1.9
   proton + Nicotinamide adenine dinucleotide - reduced + trans-Dec-2-enoyl-[acyl-carrier protein] -> Decanoyl-ACP (n-C10:0ACP) + Nicotinamide adenine dinucleotide  (cytosol)
   Genes: CT3_RS07025 or hslU [CT3_RS17995]
   MetaNetX MNXR68768

55. 3-oxoacyl-[acyl-carrier-protein] synthase (n-C12:0), EC 2.3.1.41
   Decanoyl-ACP (n-C10:0ACP) + proton + Malonyl-[acyl-carrier protein] -> 3-Oxododecanoyl-[acyl-carrier protein] + acyl carrier protein + Carbon dioxide  (cytosol)
   Genes: ((CT3_RS17815 or CT3_RS10230) and CT3_RS10250) or CT3_RS17635
   MetaNetX MNXR81381

56. 3-oxoacyl-[acyl-carrier-protein] reductase (n-C12:0), EC 1.1.1.100
   3-Oxododecanoyl-[acyl-carrier protein] + proton + Nicotinamide adenine dinucleotide phosphate - reduced <-> (R)-3-Hydroxydodecanoyl-[acyl-carrier protein] + Nicotinamide adenine dinucleotide phosphate  (cytosol)
   Genes: CT3_RS10240 or CT3_RS12465 or hisS [CT3_RS15375] or CT3_RS06450 or CT3_RS09045 or CT3_RS02875 or CT3_RS01290 or CT3_RS02485 or CT3_RS12525
   MetaNetX MNXR68184

57. 10-methyl-trans-undec-2-enoyl-ACPNAD+ oxidoreductase (A-specific), EC 1.3.1.9
   10-methyl-trans-undec-2-enoyl-ACP + proton + Nicotinamide adenine dinucleotide - reduced -> 10-methyl-undecanoyl-ACP + Nicotinamide adenine dinucleotide  (cytosol)
   Genes: CT3_RS07025 or hslU [CT3_RS17995]
   MetaNetX MNXR27722

58. 10-methyl-undecanoyl-ACPmalonyl-[acyl-carrier-protein] C-acyltransferase (decarboxylating), EC 2.3.1.41
   10-methyl-undecanoyl-ACP + proton + Malonyl-[acyl-carrier protein] -> 12-methyl-3-oxo-tridecanoyl-ACP + acyl carrier protein + Carbon dioxide  (cytosol)
   Genes: (CT3_RS17815 or CT3_RS10230) and CT3_RS10250
   MetaNetX MNXR47572

59. 12-methyl-3-oxo-tridecanoyl-ACPNADP+ oxidoreductase, EC 1.1.1.100
   12-methyl-3-oxo-tridecanoyl-ACP + proton + Nicotinamide adenine dinucleotide phosphate - reduced <-> 12-methyl-3-hydroxy-tridecanoyl-ACP + Nicotinamide adenine dinucleotide phosphate  (cytosol)
   Genes: CT3_RS02485 or CT3_RS01290 or CT3_RS12525 or CT3_RS02875 or hisS [CT3_RS15375] or CT3_RS06450 or CT3_RS09045 or CT3_RS10240 or CT3_RS12465
   MetaNetX MNXR27700

60. enoyl-[acyl-carrier-protein] reductase (NADH) (n-C12:0), EC 1.3.1.9
   proton + Nicotinamide adenine dinucleotide - reduced + trans-Dodec-2-enoyl-[acyl-carrier protein] -> Dodecanoyl-ACP (n-C12:0ACP) + Nicotinamide adenine dinucleotide  (cytosol)
   Genes: CT3_RS07025 or hslU [CT3_RS17995]
   MetaNetX MNXR68770

61. 12-methyl-trans-tridec-2-enoyl-ACPNAD+ oxidoreductase (A-specific), EC 1.3.1.9
   12-methyl-trans-tridec-2-enoyl-ACP + proton + Nicotinamide adenine dinucleotide - reduced -> 12-methyl-tridecanoyl-ACP + Nicotinamide adenine dinucleotide  (cytosol)
   Genes: hslU [CT3_RS17995] or CT3_RS07025
   MetaNetX MNXR27723

62. 12-methyl-tridecanoyl-ACPmalonyl-[acyl-carrier-protein] C-acyltransferase (decarboxylating), EC 2.3.1.41
   12-methyl-tridecanoyl-ACP + proton + Malonyl-[acyl-carrier protein] -> 14-methyl-3-oxo-pentadecanoyl-ACP + acyl carrier protein + Carbon dioxide  (cytosol)
   Genes: (CT3_RS17815 or CT3_RS10230) and CT3_RS10250
   MetaNetX MNXR47573

63. 14-methyl-3-oxo-pentadecanoyl-ACPNADP+ oxidoreductase, EC 1.1.1.100
   14-methyl-3-oxo-pentadecanoyl-ACP + proton + Nicotinamide adenine dinucleotide phosphate - reduced <-> 14-methyl-3-hydroxy-pentadecanoyl-ACP + Nicotinamide adenine dinucleotide phosphate  (cytosol)
   Genes: CT3_RS12465 or CT3_RS10240 or CT3_RS06450 or hisS [CT3_RS15375] or CT3_RS09045 or CT3_RS02875 or CT3_RS01290 or CT3_RS02485 or CT3_RS12525
   MetaNetX MNXR27704

64. enoyl-[acyl-carrier-protein] reductase (NADH) (n-C14:0), EC 1.3.1.9
   proton + Nicotinamide adenine dinucleotide - reduced + trans-Tetradec-2-enoyl-[acyl-carrier protein] -> Myristoyl-ACP (n-C14:0ACP) + Nicotinamide adenine dinucleotide  (cytosol)
   Genes: CT3_RS07025 or hslU [CT3_RS17995]
   MetaNetX MNXR68773